allOutput (diCenzo-GC/S_meliloti_pSymA_swapping): Methane metabolism
Organism: an organism or community that the file does not name
7 reactions and 11 genes.
The model file names no subsystems; reactions are grouped by the subsystem or pathway that their identifiers have in BiGG, VMH, KEGG or MetaCyc, so a group may be only a fragment of its pathway.

- H2O + D-fructose-1,6-bisphosphate → H+ + Phosphate + D-fructose-6-phosphate in the cytosol. D-Fructose-1,6-bisphosphate 1-phosphohydrolase (EC 3.1.3.11), encoded by (Annotation_Ak83.CDS.9451 or unknown gene) or ((unknown gene)).
- D-fructose-1,6-bisphosphate ⇌ Glycerone-phosphate + Glyceraldehyde3-phosphate in the cytosol. D-Fructose-1,6-bisphosphate D-glyceraldehyde-3-phosphate-lyase (EC 4.1.2.13), encoded by ((Annotation_Ak83.CDS.10325 or Annotation_Ak83.CDS.9454) or smc03983) or ((smc03983)).
- H+ + (CH3)3NO ⇌ Formaldehyde + (CH3)2NH in the cytosol. Trimethylamine-N-oxide formaldehyde-lyase (EC 4.1.2.32), encoded by smc04148 or smc04148.
- GSH + Formaldehyde ⇌ S-(Hydroxymethyl)glutathione in the cytosol. S-(hydroxymethyl)glutathione synthase (EC 4.4.1.22), encoded by Annotation_Ak83.CDS.9460.
- NAD + S-(Hydroxymethyl)glutathione ⇌ NADH + H+ + S-Formylglutathione in the cytosol. S-(hydroxymethyl)glutathione dehydrogenase (EC 1.-.-.-, 1.1.1.284), encoded by (Annotation_Ak83.CDS.9477 or smc01270) or (smc01270).
- H2O + S-Formylglutathione ⇌ GSH + H+ + Formate in the cytosol. S-Formylglutathione hydrolase (EC 3.1.2.12), encoded by (Annotation_Ak83.CDS.9476 or smc01273) or (smc01273).
- H2O + (CH3)3N + Electron-transferring flavoprotein ⇌ Formaldehyde + (CH3)2NH + Reduced electron-transferring flavoprotein in the cytosol. Trimethylamine dehydrogenase (EC 1.5.8.2), encoded by Annotation_Ak83.CDS.7930.